One subsystem of AGORA2 Enterococcus faecium EnGen0376, a genome-scale metabolic model of Enterococcus faecium EnGen0376, version 2.01: 13 reactions and 15 genes.

1. ATP:2-deoxy-5-hydroxymethylcytidine-5-diphosphate phosphotransferase
   2-Deoxy-5-hydroxymethylcytidine-5-diphosphate + ATP <-> 2-Deoxy-5-hydroxymethylcytidine-5-triphosphate + ADP  (cytosol)
   Genes: WP_002293327.1

2. dCMP deaminase irreversible
   dCMP + Water + proton -> dUMP + Ammonium  (cytosol)
   Genes: I576_RS13330

3. dCTP aminohydrolase (dUMP-forming)
   dCTP + 2 Water -> dUMP + Ammonium + Diphosphate  (cytosol)
   Genes: I576_RS04170 or E6A31_RS00255
   MetaNetX MNXR93919

4. Deoxycytidine Deaminase, EC 3.5.4.5
   Deoxycytidine + Water + proton -> Deoxyuridine + Ammonium  (cytosol)
   Genes: (E6A31_RS00255 or I576_RS04170) or I576_RS06475
   Rhea 13436; KEGG R02485; MetaNetX MNXR97207

5. NAD dependent dihydoorotic acid dehydrogenase
   (S)-dihydroorotate + Nicotinamide adenine dinucleotide -> proton + Nicotinamide adenine dinucleotide - reduced + Orotate  (cytosol)
   Genes: 1138938.4.1188_11.peg or 1138938.4.1189_10.peg

6. Dihydropyrimidinase (5, 6-Dihydrouracil), EC 3.5.2.2
   5,6-dihydrouracil + Water -> N-carbamoyl-beta-alaninate + proton  (cytosol)
   Genes: I576_RS07165
   Rhea 16124; KEGG R02269; MetaNetX MNXR97432

7. DUTP Diphosphatase, EC 3.6.1.-, 3.6.1.23, 3.6.1.9
   dUTP + Water -> dUMP + proton + Diphosphate  (cytosol)
   Genes: I576_RS10325 or (E6A31_RS05850 or I576_RS13295)
   Rhea 10251; KEGG R02100; MetaNetX MNXR97822

8. 5, 6-Dihydrouracil:NAD+ Oxidoreductase, EC 1.3.1.1
   5,6-dihydrouracil + Nicotinamide adenine dinucleotide -> proton + Nicotinamide adenine dinucleotide - reduced + uracil  (cytosol)
   Genes: I576_RS11660 or E6A31_RS07455
   MetaNetX MNXR5810

9. Pyrimidine-Nucleoside Phosphorylase (Uracil), EC 2.4.2.2, 2.4.2.3
   hydrogenphosphate + Uridine <-> alpha-D-Ribose 1-phosphate + uracil  (cytosol)
   Genes: E6A31_RS00245 or I576_RS04160
   Rhea 24391; KEGG R01876; MetaNetX MNXR103377

10. pyrimidine nucleoside phosphorylase cytosine, EC 2.4.2.2
   cytosine + alpha-D-Ribose 1-phosphate <-> Cytidine + hydrogenphosphate  (cytosol)
   Genes: E6A31_RS00245 or I576_RS04160
   MetaNetX MNXR4547

11. Cytidine Deaminase, EC 3.5.4.5
   Cytidine + Water + proton -> Ammonium + Uridine  (cytosol)
   Genes: (I576_RS04170 or E6A31_RS00255) or I576_RS06475
   Rhea 16072; KEGG R01878; MetaNetX MNXR97039

12. 5, 6-Dihydrothymine:NAD+ Oxidoreductase, EC 1.3.1.1
   proton + Nicotinamide adenine dinucleotide - reduced + Thymine -> 5,6-dihydrothymine + Nicotinamide adenine dinucleotide  (cytosol)
   Genes: I576_RS11660 or E6A31_RS07455
   KEGG R01414; MetaNetX MNXR105323

13. Dihydropyrimidinase (Dihydrothymine), EC 3.5.2.2
   5,6-dihydrothymine + Water -> 3-Ureidoisobutyrate + proton  (cytosol)
   Genes: I576_RS07165
   MetaNetX MNXR97433

Subsystem: Pyrimidine catabolism